One subsystem of 1249652.3 (emmamglass/PATHGENN), a genome-scale metabolic model of Ehrlichia chaffeensis str. Jax: 6 reactions and 3 genes.
The model file names no subsystems; reactions are grouped by the subsystem or pathway that their identifiers have in BiGG, VMH, KEGG or MetaCyc, so a group may be only a fragment of its pathway.
The model names genes by KEGG entries, such as ech:ECH_0814. These are probably homologs, not this organism's own genes.

1. Malonyl-CoA Decarboxylase, EC 4.1.1.9
   H+ + Malonyl-CoA -> CO2 + Acetyl-CoA  (cytosol)
   Genes: ech:ECH_0814

2. L-Aspartate 1-Carboxy-Lyase (Beta-Alanine-Forming), EC 4.1.1.11, 4.1.1.15
   L-Aspartate + H+ -> beta-Alanine + CO2  (cytosol)
   Genes: hey:MWE_1561

3. Beta-Alanine:2-Oxoglutarate Aminotransferase, EC 2.6.1.19, 2.6.1.55
   2-Oxoglutarate + beta-Alanine -> L-Glutamate + 3-Oxopropanoate  (cytosol)

4. 3-Oxopropanoate:NADP+ oxidoreductase, EC 1.2.1.15
   3-Oxopropanoate + H2O + NADP -> Malonate + NADPH + 2 H+  (cytosol)

5. rxn02261, EC 3.1.2.4
   Hydracrylic acid + CoA + H+ -> H2O + 3-Hydroxypropanoyl-CoA  (cytosol)

6. 3-Hydroxypropionyl-CoA hydro-lyase, EC 4.2.1.116, 4.2.1.17
   3-Hydroxypropanoyl-CoA <-> Acrylyl-CoA + H2O  (cytosol)
   Genes: dex:HWD60_13890

Genes: dex:HWD60_13890, ech:ECH_0814, hey:MWE_1561

Subsystem: beta-Alanine metabolism